Tyrosine, Tryptophan, and Phenylalanine Metabolism in Bacillus sp. bc15
Subsystem of Bacillus_sp._bc15 (ranjanpornl/smetana_tests), a genome-scale metabolic model of Bacillus sp. bc15. It holds 7 reactions and 5 genes.
The model file names no subsystems; reactions are grouped by the subsystem or pathway that their identifiers have in BiGG, VMH, KEGG or MetaCyc, so a group may be only a fragment of its pathway.

1. Chorismate mutase (CHORM), EC 5.4.99.5
   Chorismate => Prephenate  (cytosol)
   Genes: BUA87_RS06295

2. Prephenate dehydrogenase (PPND), EC 1.3.1.12
   Nicotinamide adenine dinucleotide + Prephenate => 3-(4-Hydroxyphenyl)pyruvate + CO2 + Nicotinamide adenine dinucleotide - reduced  (cytosol)
   Genes: BUA87_RS06280

3. Tyrosine transaminase (TYRTA), EC 2.6.1.1, 2.6.1.5, 2.6.1.57, 2.6.1.9
   2-Oxoglutarate + L-Tyrosine <=> 3-(4-Hydroxyphenyl)pyruvate + L-Glutamate  (cytosol)
   Genes: BUA87_RS06285 or BUA87_RS09995

4. Phenylalanine transaminase (PHETA1), EC 2.6.1.1, 2.6.1.5, 2.6.1.57, 2.6.1.9
   2-Oxoglutarate + L-Phenylalanine <=> L-Glutamate + Phenylpyruvate  (cytosol)
   Genes: BUA87_RS06285 or BUA87_RS09995

5. Indole 3 pyruvate decarboxylase (INDPYRD), EC 4.1.1.43, 4.1.1.74
   H+ + Indolepyruvate <=> CO2 + Indole 3 acetaldehyde  (cytosol)
   Genes: BUA87_RS03400

6. Quinate dehydrogenase (NADP) (QUINDHyi)
   Nicotinamide adenine dinucleotide phosphate + Quinate => 3-Dehydroquinate + H+ + Nicotinamide adenine dinucleotide phosphate - reduced  (cytosol)

7. Tryptophanase (L-tryptophan) (TRPAS2), EC 4.1.99.1
   H2O + L-Tryptophan <=> Indole + Ammonium + Pyruvate  (cytosol)